Pentose phosphate pathway in an organism or community that the file does not name
Subsystem of Sporosarcina_sp_MAG_01_testmultiplegenomes (TheMEMOLab/SalmonMicrobialGenomeAtlas_SMGA), a genome-scale metabolic model of an organism or community that the file does not name. It holds 12 reactions and 12 genes.
The model file names no subsystems; reactions are grouped by the subsystem or pathway that their identifiers have in BiGG, VMH, KEGG or MetaCyc, so a group may be only a fragment of its pathway.

1. ATP D ribose 5 phosphotransferase (R_rxn00772), EC 2.7.1.15
   ATP + D-Ribose -> H+ + ADP + Alpha-D-Ribose 5-phosphate  (cytosol)
   Genes: Sporosarcina_sp._MAG_01__testmultiplegenomes.RAST.CDS.2200

2. ATP D ribose 5 phosphate diphosphotransferase (R_rxn00770), EC 2.7.6.1
   ATP + Alpha-D-Ribose 5-phosphate <-> H+ + AMP + 5-Phospho-alpha-D-ribose 1-diphosphate  (cytosol)
   Genes: Sporosarcina_sp._MAG_01__testmultiplegenomes.RAST.CDS.2145

3. D ribose 5 phosphate aldose ketose isomerase (R_rxn00777), EC 5.3.1.6
   Alpha-D-Ribose 5-phosphate <-> D-Ribulose 5-phosphate  (cytosol)
   Genes: Sporosarcina_sp._MAG_01__testmultiplegenomes.RAST.CDS.1864

4. D Ribulose 5 phosphate 3 epimerase (R_rxn01116), EC 5.1.3.1
   D-Ribulose 5-phosphate <-> D-Xylulose 5-phosphate  (cytosol)
   Genes: Sporosarcina_sp._MAG_01__testmultiplegenomes.RAST.CDS.1458 or Sporosarcina_sp._MAG_01__testmultiplegenomes.RAST.CDS.2428

5. Sedoheptulose 7 phosphate D glyceraldehyde 3 phosphate glycolaldehyde transferase (R_rxn01200), EC 2.2.1.1
   Glyceraldehyde 3-phosphate + Sedoheptulose 7-phosphate <-> Alpha-D-Ribose 5-phosphate + D-Xylulose 5-phosphate  (cytosol)
   Genes: Sporosarcina_sp._MAG_01__testmultiplegenomes.RAST.CDS.2293

6. D Ribose 1 5 phosphomutase (R_rxn00778), EC 5.4.2.2, 5.4.2.7
   Alpha-D-Ribose 1-phosphate <-> Alpha-D-Ribose 5-phosphate  (cytosol)
   Genes: Sporosarcina_sp._MAG_01__testmultiplegenomes.RAST.CDS.1980

7. ATP 2 dehydro 3 deoxy D gluconate 6 phosphotransferase (R_rxn01123), EC 2.7.1.178, 2.7.1.45
   ATP + 2-Dehydro-3-deoxy-D-gluconate -> H+ + ADP + 2-Dehydro-3-deoxy-D-gluconate 6-phosphate  (cytosol)
   Genes: Sporosarcina_sp._MAG_01__testmultiplegenomes.RAST.CDS.565

8. 2 dehydro 3 deoxy D gluconate 6 phosphate D glyceraldehyde 3 phosphate lyase (R_rxn03884), EC 4.1.2.-, 4.1.2.14
   2-Dehydro-3-deoxy-D-gluconate 6-phosphate -> Pyruvate + Glyceraldehyde 3-phosphate  (cytosol)
   Genes: Sporosarcina_sp._MAG_01__testmultiplegenomes.RAST.CDS.564

9. sedoheptulose 7 phosphate D glyceraldehyde 3 phosphate glyceronetransferase (R_rxn01333), EC 2.2.1.2
   Glyceraldehyde 3-phosphate + Sedoheptulose 7-phosphate <-> D-Fructose 6-phosphate + D-Erythrose 4-phosphate  (cytosol)
   Genes: Sporosarcina_sp._MAG_01__testmultiplegenomes.RAST.CDS.28

10. D Gluconate acceptor 2 oxidoreductase (R_rxn01279), EC 1.1.99.3
   H+ + FAD + D-Gluconate <-> FADH2 + 2-Dehydro-D-gluconate  (cytosol)
   Genes: Sporosarcina_sp._MAG_01__testmultiplegenomes.RAST.CDS.2248 or Sporosarcina_sp._MAG_01__testmultiplegenomes.RAST.CDS.2249

11. 2 deoxy D ribose 1 phosphate 1 5 phosphomutase (R_rxn01986), EC 5.4.2.7
   2-Deoxy-D-ribose 1-phosphate <-> 2-Deoxy-D-ribose 5-phosphate  (cytosol)
   Genes: Sporosarcina_sp._MAG_01__testmultiplegenomes.RAST.CDS.1980

12. R02750 (R_rxn01987), EC 2.7.1.15
   H+ + ADP + 2-Deoxy-D-ribose 5-phosphate <-> ATP + Deoxyribose  (cytosol)
   Genes: Sporosarcina_sp._MAG_01__testmultiplegenomes.RAST.CDS.2200

Genes: Sporosarcina_sp._MAG_01__testmultiplegenomes.RAST.CDS.2145, Sporosarcina_sp._MAG_01__testmultiplegenomes.RAST.CDS.2200, Sporosarcina_sp._MAG_01__testmultiplegenomes.RAST.CDS.1864, Sporosarcina_sp._MAG_01__testmultiplegenomes.RAST.CDS.1980, Sporosarcina_sp._MAG_01__testmultiplegenomes.RAST.CDS.1458, Sporosarcina_sp._MAG_01__testmultiplegenomes.RAST.CDS.2428, Sporosarcina_sp._MAG_01__testmultiplegenomes.RAST.CDS.565, Sporosarcina_sp._MAG_01__testmultiplegenomes.RAST.CDS.2293, Sporosarcina_sp._MAG_01__testmultiplegenomes.RAST.CDS.2248, Sporosarcina_sp._MAG_01__testmultiplegenomes.RAST.CDS.2249, Sporosarcina_sp._MAG_01__testmultiplegenomes.RAST.CDS.28, Sporosarcina_sp._MAG_01__testmultiplegenomes.RAST.CDS.564